# Glutathione metabolism - Cellulomonas sp. PSBB021
KEGG pathway cez00480
Organism: Cellulomonas sp. PSBB021 (Prokaryotes > Bacteria > Actinomycetota > Cellulomonas)
The steps and any description are KEGG's general ones. This genome's genes are matched to them by orthology.
Class: Metabolism > Metabolism of other amino acids

[Reactions]
L-Glutamate => gamma-L-Glutamyl-L-cysteine. ATP + L-Glutamate + L-Cysteine <=> ADP + Orthophosphate + gamma-L-Glutamyl-L-cysteine (R00894, EC 6.3.2.2). Catalysed by glutamate---cysteine ligase / carboxylate-amine ligase: CBP52_09115.
5-Oxoproline => L-Glutamate. ATP + 5-Oxoproline + 2 H2O <=> ADP + Orthophosphate + L-Glutamate (R00251, EC 3.5.2.9). Catalysed by 5-oxoprolinase (ATP-hydrolysing) subunit A: CBP52_10230.
Cys-Gly => Glycine + L-Cysteine. Cys-Gly + H2O <=> L-Cysteine + Glycine (R00899, EC 3.4.11.1, 3.4.11.2). Catalysed by leucyl aminopeptidase: CBP52_06205, CBP52_00390; aminopeptidase N: CBP52_02325.
R-S-Cysteinylglycine => S-Substituted L-cysteine + Glycine. R-S-Cysteinylglycine + H2O <=> S-Substituted L-cysteine + Glycine (R04951, EC 3.4.11.1, 3.4.11.2). Catalysed by leucyl aminopeptidase: CBP52_06205, CBP52_00390; aminopeptidase N: CBP52_02325.
NADP+ => NADPH. Isocitrate + NADP+ <=> 2-Oxoglutarate + CO2 + NADPH + H+ (R00267, EC 1.1.1.42). Catalysed by isocitrate dehydrogenase: CBP52_08855.
NADP+ => NADPH. 6-Phospho-D-gluconate + NADP+ <=> D-Ribulose 5-phosphate + CO2 + NADPH + H+ (R01528, EC 1.1.1.44). Catalysed by 6-phosphogluconate dehydrogenase: CBP52_13795, CBP52_05670.
NADP+ => NADPH. beta-D-Glucose 6-phosphate + NADP+ <=> D-Glucono-1,5-lactone 6-phosphate + NADPH + H+ (R02736, EC 1.1.1.363, 1.1.1.49). Catalysed by glucose-6-phosphate 1-dehydrogenase: CBP52_04925.
Putrescine => Spermidine. S-Adenosylmethioninamine + Putrescine <=> 5'-Methylthioadenosine + Spermidine (R01920, EC 2.5.1.16). Catalysed by spermidine synthase: CBP52_14470.
Cadaverine => Aminopropylcadaverine. S-Adenosylmethioninamine + Cadaverine <=> 5'-Methylthioadenosine + Aminopropylcadaverine (R08359, EC 2.5.1.16). Catalysed by spermidine synthase: CBP52_14470.
